AGORA2 Campylobacter coli LMG 9854: Pyruvate metabolism
Organism: Campylobacter coli LMG 9854
15 reactions and 16 genes.

reaction | equation | compartment | EC | gene rule | PMID
aldehyde dehydrogenase (aminoacetaldehyde, nad[c]) | Aminoacetaldehyde + Water + Nicotinamide adenine dinucleotide <=> Glycine + 2 proton + Nicotinamide adenine dinucleotide - reduced | cytosol | 1.2.1.3 | aldA | -
Acetyl-CoA:carbon-dioxide ligase (ADP-forming) | Acetyl-CoA + Carboxybiotin-carboxyl-carrier protein => Holocarboxylase (biotin covalent bound to Lys residue of apoC) + Malonyl-CoA | cytosol | 6.4.1.2 | CCO75_RS04405 and CCO75_RS01575 | -
acetate kinase | Acetate + ATP <=> Acetyl phosphate + ADP | cytosol | 2.7.2.1 | FOC43_RS04170 or CCO75_RS07435 | -
phosphotransacetylase | Acetyl-CoA + hydrogenphosphate <=> Acetyl phosphate + Coenzyme A | cytosol | 2.3.1.8 | CCO75_RS07430 or WP_002789906.1 | -
(R)-Acetoin racemase | (R)-Acetoin <=> (S)-Acetoin | cytosol | - | CCO75_RS04365 or rpe | -
(S)-alpha-hydroxyglutarate dehydrogenase | Nicotinamide adenine dinucleotide + (S)-2-Hydroxyglutarate <=> 2-Oxoglutarate + proton + Nicotinamide adenine dinucleotide - reduced | cytosol | - | WP_002799699.1 | -
alcohol dehydrogenase (glycerol) | D-Glyceraldehyde + proton + Nicotinamide adenine dinucleotide - reduced <=> Glycerol + Nicotinamide adenine dinucleotide | cytosol | 1.1.1.1 | CCO75_RS06700 | -
Lactaldehyde Dehydrogenase | Water + (S)-lactaldehyde + Nicotinamide adenine dinucleotide => 2 proton + L-lactate + Nicotinamide adenine dinucleotide - reduced | cytosol | 1.2.1.22 | CCO75_RS02550 | -
L-Lactate dehydrogenase, irreversible | 2 Ferricytochrome c + L-lactate => 2 Ferrocytochrome C + 2 proton + Pyruvate | cytosol | - | CCO75_RS01125 | -
2-aceto-2-hydroxybutanoate synthase | 2-Oxobutanoate + proton + Pyruvate => (S)-2-Aceto-2-hydroxybutanoate + Carbon dioxide | cytosol | 2.2.1.6 | FOC43_RS01170 | -
D-Lactate Dehydrogenase | D-lactate + Nicotinamide adenine dinucleotide <=> proton + Nicotinamide adenine dinucleotide - reduced + Pyruvate | cytosol | 1.1.1.28 | - | -
Pyruvate-flavodoxin oxidoreductase (EC 1.2.7.-) | Acetyl-CoA + Carbon dioxide + Reduced ferredoxin <=> Coenzyme A + Oxidized ferredoxin + proton + Pyruvate | cytosol | 1.2.7.1 | CCO75_RS03390 | -
L-Lactate dehydrogenase (ubiquinone) | L-lactate + Ubiquinone-8 => Pyruvate + Ubiquinol-8 | cytosol | 1.1.2.3 | CCO75_RS01125 | -
L-Lactate dehydrogenase (menaquinone) | L-lactate + Menaquinone 8 => Menaquinol 8 + Pyruvate | cytosol | 1.1.2.3 | CCO75_RS01125 | -
Malic Enzyme (NADP) | L-malate + Nicotinamide adenine dinucleotide phosphate => Carbon dioxide + Nicotinamide adenine dinucleotide phosphate - reduced + Pyruvate | cytosol | 1.1.1.40 | CCO75_RS03785 | -

Genes: aldA, CCO75_RS04405, CCO75_RS01575, FOC43_RS01170, FOC43_RS04170, CCO75_RS07435, CCO75_RS04365, rpe, WP_002799699.1, CCO75_RS06700, CCO75_RS02550, CCO75_RS01125, CCO75_RS03785, CCO75_RS03390, CCO75_RS07430, WP_002789906.1